A KEGG organism pathway
Organism: Sphingomonas radiodurans (Prokaryotes > Bacteria > Alphaproteobacteria > Sphingomonas)
Projected from a reference pathway through KEGG orthologs, so not all of it need apply to this organism.

Reaction sequence 1
Step 1: D-Fructose 6-phosphate => D-Glucosamine 6-phosphate. L-Glutamine + D-Fructose 6-phosphate <=> L-Glutamate + D-Glucosamine 6-phosphate (R00768, EC 2.6.1.16). Catalysed by glutamine---fructose-6-phosphate transaminase (isomerizing): glmS (LLW23_01625).
Step 2: D-Glucosamine 6-phosphate => alpha-D-Glucosamine 1-phosphate. alpha-D-Glucosamine 1-phosphate <=> D-Glucosamine 6-phosphate (R02060, EC 5.4.2.10). Catalysed by phosphoglucosamine mutase: glmM (LLW23_11300).
Step 3: alpha-D-Glucosamine 1-phosphate => N-Acetyl-alpha-D-glucosamine 1-phosphate. Acetyl-CoA + alpha-D-Glucosamine 1-phosphate <=> CoA + N-Acetyl-alpha-D-glucosamine 1-phosphate (R05332, EC 2.3.1.157). Catalysed by bifunctional UDP-N-acetylglucosamine pyrophosphorylase / glucosamine-1-phosphate N-acetyltransferase: glmU (LLW23_01630).
Step 4: N-Acetyl-alpha-D-glucosamine 1-phosphate => UDP-N-acetyl-alpha-D-glucosamine. UTP + N-Acetyl-alpha-D-glucosamine 1-phosphate <=> Diphosphate + UDP-N-acetyl-alpha-D-glucosamine (R00416, EC 2.7.7.23). Catalysed by bifunctional UDP-N-acetylglucosamine pyrophosphorylase / glucosamine-1-phosphate N-acetyltransferase: glmU.
Step 5: UDP-N-acetyl-alpha-D-glucosamine => UDP-N-acetyl-3-(1-carboxyvinyl)-D-glucosamine. Phosphoenolpyruvate + UDP-N-acetyl-alpha-D-glucosamine <=> UDP-N-acetyl-3-(1-carboxyvinyl)-D-glucosamine + Orthophosphate (R00660, EC 2.5.1.7). Catalysed by UDP-N-acetylglucosamine 1-carboxyvinyltransferase: murA (LLW23_10955).
Step 6: UDP-N-acetyl-3-(1-carboxyvinyl)-D-glucosamine => UDP-N-acetylmuramate. UDP-N-acetylmuramate + NAD+ <=> UDP-N-acetyl-3-(1-carboxyvinyl)-D-glucosamine + NADH + H+ (R03191, EC 1.3.1.98). Catalysed by UDP-N-acetylmuramate dehydrogenase: murB (LLW23_14125). Alternatively: UDP-N-acetylmuramate + NADP+ <=> UDP-N-acetyl-3-(1-carboxyvinyl)-D-glucosamine + NADPH + H+ (R03192, EC 1.3.1.98). Catalysed by UDP-N-acetylmuramate dehydrogenase: murB.

Reaction sequence 2
Step 1: D-Glucose 1-phosphate => dTDP-glucose. dTTP + D-Glucose 1-phosphate <=> Diphosphate + dTDP-glucose (R02328, EC 2.7.7.24). Catalysed by glucose-1-phosphate thymidylyltransferase: rfbA (LLW23_09420).
Step 2: dTDP-glucose => dTDP-4-oxo-6-deoxy-D-glucose. dTDP-glucose <=> dTDP-4-oxo-6-deoxy-D-glucose + H2O (R06513, EC 4.2.1.46). Catalysed by dTDP-glucose 4,6-dehydratase: rfbB (LLW23_09430).
Step 3: dTDP-4-oxo-6-deoxy-D-glucose <=> dTDP-4-dehydro-beta-L-rhamnose (R06514, EC 5.1.3.13). Catalysed by dTDP-4-dehydrorhamnose 3,5-epimerase: rfbC (LLW23_09435).
Step 4: dTDP-4-dehydro-beta-L-rhamnose => dTDP-L-rhamnose. dTDP-L-rhamnose + NADP+ <=> dTDP-4-dehydro-beta-L-rhamnose + NADPH + H+ (R02777, EC 1.1.1.133). Catalysed by dTDP-4-dehydrorhamnose reductase: LLW23_08650, rfbD (LLW23_09425).

Reaction sequence 3
Step 1: alpha-D-Glucose => alpha-D-Glucose 6-phosphate. ATP + alpha-D-Glucose <=> ADP + alpha-D-Glucose 6-phosphate (R01786, EC 2.7.1.2). Catalysed by glucokinase: glk (LLW23_16710).
Step 2: alpha-D-Glucose 6-phosphate => D-Glucose 1-phosphate. D-Glucose 1-phosphate <=> alpha-D-Glucose 6-phosphate (R00959, EC 5.4.2.2). Catalysed by phosphoglucomutase: LLW23_02035.
Step 3: D-Glucose 1-phosphate => UDP-glucose. UTP + D-Glucose 1-phosphate <=> Diphosphate + UDP-glucose (R00289, EC 2.7.7.9). Catalysed by UTP--glucose-1-phosphate uridylyltransferase: galU (LLW23_02545).

Reaction sequence 4
Step 1: D-Fructose 6-phosphate <=> D-Mannose 6-phosphate. D-Mannose 6-phosphate <=> D-Fructose 6-phosphate (R00772, EC 5.3.1.8). Catalysed by mannose-6-phosphate isomerase: LLW23_03645; mannose-1-phosphate guanylyltransferase / mannose-6-phosphate isomerase: LLW23_03495.
Step 2: D-Mannose 6-phosphate <=> D-Mannose 1-phosphate (R01818, EC 5.4.2.8). Catalysed by phosphomannomutase: LLW23_06235.
Step 3: D-Mannose 1-phosphate => GDP-mannose. GTP + D-Mannose 1-phosphate <=> Diphosphate + GDP-mannose (R00885, EC 2.7.7.13). Catalysed by mannose-1-phosphate guanylyltransferase / mannose-6-phosphate isomerase: LLW23_03495.

Reaction sequence 5
Step 1: GDP-mannose => GDP-4-dehydro-6-deoxy-D-mannose. GDP-mannose <=> GDP-4-dehydro-6-deoxy-D-mannose + H2O (R00888, EC 4.2.1.47). Catalysed by GDPmannose 4,6-dehydratase: gmd (LLW23_09445).
Step 2: GDP-4-dehydro-6-deoxy-D-mannose => GDP-L-fucose. GDP-L-fucose + NADP+ <=> GDP-4-dehydro-6-deoxy-D-mannose + NADPH + H+ (R05692, EC 1.1.1.271). Catalysed by GDP-L-fucose synthase: LLW23_09450.

Reaction sequence 6
Step 1: UDP-glucose => UDP-glucuronate. UDP-glucose + H2O + 2 NAD+ <=> UDP-glucuronate + 2 NADH + 2 H+ (R00286, EC 1.1.1.22). Catalysed by UDPglucose 6-dehydrogenase: LLW23_10260.
Step 2: UDP-glucuronate <=> UDP-D-galacturonate (R01385, EC 5.1.3.6). Catalysed by UDP-glucuronate 4-epimerase: LLW23_06135.

Reaction sequence 7
Step 1: UDP-N-acetyl-alpha-D-glucosamine <=> UDP-N-acetyl-D-mannosamine (R00420, EC 5.1.3.14). Catalysed by UDP-N-acetylglucosamine 2-epimerase (non-hydrolysing): wecB (LLW23_02550).
Step 2: UDP-N-acetyl-D-mannosamine => UDP-N-acetyl-D-mannosaminouronate. UDP-N-acetyl-D-mannosamine + 2 NAD+ + H2O <=> UDP-N-acetyl-D-mannosaminouronate + 2 NADH + 2 H+ (R03317, EC 1.1.1.336). Catalysed by UDP-N-acetyl-D-mannosaminuronic acid dehydrogenase: wecC (LLW23_02555).

Reaction sequence 8
Step 1: UDP-glucose <=> UDP-alpha-D-galactose (R00291, EC 5.1.3.2). Catalysed by UDP-glucose 4-epimerase: galE (LLW23_04585).
Step 2: UDP-alpha-D-galactose <=> UDP-alpha-D-galactofuranose (R00505, EC 5.4.99.9). Catalysed by UDP-galactopyranose mutase: glf (LLW23_08645).

Reaction sequence 9 (genes listed for only part of it)
Step 1: 1,6-Anhydro-N-acetyl-beta-muramate => N-Acetylmuramic acid 6-phosphate. ATP + 1,6-Anhydro-N-acetyl-beta-muramate + H2O <=> ADP + N-Acetylmuramic acid 6-phosphate (R12755, EC 2.7.1.170). Catalysed by anhydro-N-acetylmuramic acid kinase: LLW23_16115.
Step 2: N-Acetylmuramic acid 6-phosphate => N-Acetylmuramate. Reaction R11785. No gene is listed for this step.
Step 3: N-Acetylmuramate => N-Acetylmuramic acid alpha-1-phosphate. N-Acetylmuramate + ATP <=> N-Acetylmuramic acid alpha-1-phosphate + ADP (R11024, EC 2.7.1.221). Catalysed by N-acetylmuramate 1-kinase: LLW23_00325.
Step 4: N-Acetylmuramic acid alpha-1-phosphate => UDP-N-acetylmuramate. N-Acetylmuramic acid alpha-1-phosphate + UTP <=> UDP-N-acetylmuramate + Diphosphate (R11025, EC 2.7.7.99). Catalysed by N-acetyl-alpha-D-muramate 1-phosphate uridylyltransferase: LLW23_00320.

Reaction sequence 10 (genes listed for only part of it)
Step 1: D-Ribulose 5-phosphate => D-Arabinose 5-phosphate. Reaction R01530. No gene is listed for this step.
Step 2: D-Arabinose 5-phosphate => 3-Deoxy-D-manno-octulosonate 8-phosphate. 3-Deoxy-D-manno-octulosonate 8-phosphate + Orthophosphate <=> Phosphoenolpyruvate + D-Arabinose 5-phosphate + H2O (R03254, EC 2.5.1.55). Catalysed by 2-dehydro-3-deoxyphosphooctonate aldolase (KDO 8-P synthase): kdsA (LLW23_14830).
Step 3: 3-Deoxy-D-manno-octulosonate 8-phosphate => 3-Deoxy-D-manno-octulosonate. Reaction R03350. No gene is listed for this step.
Step 4: 3-Deoxy-D-manno-octulosonate => CMP-3-deoxy-D-manno-octulosonate. CTP + 3-Deoxy-D-manno-octulosonate <=> Diphosphate + CMP-3-deoxy-D-manno-octulosonate (R03351, EC 2.7.7.38). Catalysed by 3-deoxy-manno-octulosonate cytidylyltransferase (CMP-KDO synthetase): kdsB (LLW23_14840).

Further reactions
- CDP-4-dehydro-6-deoxy-D-glucose => CDP-4-dehydro-3,6-dideoxy-D-glucose. CDP-4-dehydro-3,6-dideoxy-D-glucose + NAD+ + H2O <=> CDP-4-dehydro-6-deoxy-D-glucose + NADH + H+ (R03391, EC 1.17.1.1). Catalysed by CDP-4-dehydro-6-deoxyglucose reductase, E1: LLW23_09455.
- CDP-4-dehydro-6-deoxy-D-glucose => CDP-4-dehydro-3,6-dideoxy-D-glucose. CDP-4-dehydro-3,6-dideoxy-D-glucose + NADP+ + H2O <=> CDP-4-dehydro-6-deoxy-D-glucose + NADPH + H+ (R03392, EC 1.17.1.1). Catalysed by CDP-4-dehydro-6-deoxyglucose reductase, E1: LLW23_09455.
- CDP-3,6-dideoxy-D-glucose <=> CDP-3,6-dideoxy-D-mannose (R04266, EC 5.1.3.10). Catalysed by CDP-paratose 2-epimerase: LLW23_08680.
- UDP-glucuronate => UDP-D-xylose. UDP-glucuronate <=> UDP-D-xylose + CO2 (R01384, EC 4.1.1.35). Catalysed by UDP-glucuronate decarboxylase: LLW23_08705.
- D-Glucose 1-phosphate => ADP-glucose. ATP + D-Glucose 1-phosphate <=> Diphosphate + ADP-glucose (R00948, EC 2.7.7.27). Catalysed by glucose-1-phosphate adenylyltransferase: glgC (LLW23_02045).
- dTDP-6-deoxy-beta-L-talose <=> dTDP-L-rhamnose (R10279, EC 5.1.3.25). Catalysed by dTDP-L-rhamnose 4-epimerase: LLW23_08675.
- alpha-D-Glucose 6-phosphate <=> D-Fructose 6-phosphate (R13199, EC 5.3.1.9). Catalysed by glucose-6-phosphate isomerase: pgi (LLW23_15555).
- UDP-L-arabinose <=> UDP-L-arabinofuranose (R09009, EC 5.4.99.9). Catalysed by UDP-galactopyranose mutase: glf.
- N-Acetyl-D-glucosamine => N-Acetyl-alpha-D-glucosamine 1-phosphate. N-Acetyl-D-glucosamine + ATP <=> N-Acetyl-alpha-D-glucosamine 1-phosphate + ADP (R08968, EC 2.7.1.162, 2.7.1.-). Catalysed by N-acetylmuramate 1-kinase: LLW23_00325.
- D-Fructose => D-Fructose 6-phosphate. ATP + D-Fructose <=> ADP + D-Fructose 6-phosphate (R00760, EC 2.7.1.4). Catalysed by fructokinase: LLW23_14810.

Name of this pathway: Biosynthesis of nucleotide sugars - Sphingomonas radiodurans
KEGG pathway srad01250
Class: Pathway map

Modules complete in this genome
- UDP-Glc biosynthesis, Glc => UDP-Glc (M00549)
- dTDP-L-Rha biosynthesis, Glc-1P => dTDP-L-Rha (M00793)
- UDP-GlcNAc biosynthesis, prokaryotes, Fru-6P => UDP-GlcNAc (M00909)
- UDP-MurNAc biosynthesis, Fru-6P => UDP-MurNAc (M00995)
- GDP-L-Fuc biosynthesis, GDP-Man => GDP-L-Fuc (M01016)
- UDP-GlcA/GalA biosynthesis, UDP-Glc => UDP-GlcA => UDP-GalA (M00999)
- GDP-L-Col biosynthesis, GDP-Man => GDP-L-Col (M01017)
- UDP-ManNAcA biosynthesis, UDP-GlcNAc => UDP-ManNAcA (M01014)
- UDP-Galf biosynthesis, UDP-Glc => UDP-Galf (M01004)
- GDP-Man biosynthesis, Fru-6P => GDP-Man (M01000)
